One subsystem of YL58 (AGStecher/OMM12-Resource), a genome-scale metabolic model of Blautia producta: 5 reactions and 3 genes.

1. methanol:hydrogen-peroxide oxidoreductase, EC 1.11.1.6, 1.11.1.21
   H2O2 + Methanol -> 2 H2O + Formaldehyde  (cytosol)
   Genes: QQQ91869_1 or QQQ94017_1

2. beta-D-glucuronoside glucuronosohydrolase, EC 3.2.1.31
   H2O + Luteolin 7-O-[beta-D-glucuronosyl-(1->2)-beta-D-glucuronide]-4'-O-beta-D- glucuronide -> Glucuronate + Luteolin 7-O-beta-D-diglucuronide  (cytosol)
   Genes: QQQ91196_1

3. SN38 glucuronide glucuronosohydrolase, EC 3.2.1.31
   H2O + SN-38G -> Glucuronate + SN-38  (cytosol)
   Genes: QQQ91196_1

4. beta-D-glucuronoside glucuronosohydrolase, EC 3.2.1.31
   H2O + Luteolin 7-O-[beta-D-glucuronosyl-(1->2)-beta-D-glucuronide]-4'-O-beta-D- glucuronide -> Luteolin 7-O-beta-D-diglucuronide + beta-D-Glucuronic acid  (cytosol)
   Genes: QQQ91196_1

5. SN38 glucuronide glucuronosohydrolase, EC 3.2.1.31
   H2O + SN-38G -> SN-38 + beta-D-Glucuronic acid  (cytosol)
   Genes: QQQ91196_1

Subsystem: luteolin triglucuronide degradation